AGORA2 Ureaplasma urealyticum serovar 11 str ATCC 33695: Vitamin B2 metabolism
Organism: Ureaplasma urealyticum serovar 11 str ATCC 33695
3 reactions and 2 genes.

reaction | equation | compartment | EC | gene rule | PMID
GTP diphosphokinase | ATP + GTP -> AMP + Guanosine 3-diphosphate 5-triphosphate + H+ | cytosol | 2.7.6.5 | UUR11_RS02955 | -
Riboflavin Kinase | ATP + Riboflavin -> ADP + FMN + H+ | cytosol | 2.7.1.26 | UUR11_RS02540 and UUR11_RS02540 | -
FMN Adenylyltransferase | ATP + FMN + H+ -> FAD + Diphosphate | cytosol | 2.7.7.2 | UUR11_RS02540 and UUR11_RS02540 | -